Gut microbiome atlas model msp_0910: Pentose and glucuronate interconversions
Organism: Bifidobacterium catenulatum (metagenomic species pangenome msp_0910)
12 reactions.
The model file names no subsystems; reactions are grouped by the subsystem or pathway that their identifiers have in BiGG, VMH, KEGG or MetaCyc, so a group may be only a fragment of its pathway.

- UTP + Glucose-1-phosphate <=> PPi + UDP-glucose in the cytosol. UTP:alpha-D-glucose-1-phosphate uridylyltransferase (EC 2.7.7.9), no gene assigned.
- NAD + Xylose <=> NADH + H+ + D-Xylonolactone in the cytosol. D-xylose:NAD+ 1-oxidoreductase (EC 1.1.1.175, 1.1.1.121), no gene assigned.
- NADP + Xylose <=> NADPH + H+ + D-Xylonolactone in the cytosol. D-xylose:NADP+ 1-oxidoreductase (EC 1.1.1.179), no gene assigned.
- ATP + D-Lyxulose => ADP + D-Xylulose5-phosphate in the cytosol. ATP:D-xylulose 5-phosphotransferase (EC 2.7.1.17), no gene assigned.
- L-Arabinose <=> L-Ribulose in the cytosol. L-Arabinose ketol-isomerase (EC 5.3.1.4), no gene assigned.
- ATP + L-Ribulose => ADP + L-ribulose-5-phosphate in the cytosol. ATP:L-ribulose 5-phosphotransferase (EC 2.7.1.16), no gene assigned.
- NAD + D-Mannonate <=> NADH + H+ + D-Fructuronate in the cytosol. D-Mannonate:NAD+ 5-oxidoreductase (EC 1.1.1.57), no gene assigned.
- Glucuronate <=> D-Fructuronate in the cytosol. D-Glucuronate ketol-isomerase (EC 5.3.1.12), no gene assigned.
- NADPH + H+ + D-Lyxulose => NADP + D-Lyxitol in the cytosol. D-arabinitol:NADP+ oxidoreductase (EC 1.1.1.287), no gene assigned.
- NADP + D-Lyxitol <=> NADPH + H+ + D-Ribulose in the cytosol. D-arabinitol:NADP+ oxidoreductase (EC 1.1.1.287), no gene assigned.
- ATP + D-Ribulose => ADP + D-Ribulose5-phosphate in the cytosol. ATP:D-ribulose 5-phosphotransferase (EC 2.7.1.16, 2.7.1.47), no gene assigned.
- H2O + Glucuronide => Alcohol + Glucuronate in the cytosol. beta-D-Glucuronoside glucuronosohydrolase (EC 3.2.1.31), no gene assigned.